dopamine degradation in an organism or community that the file does not name
Subsystem of Mada106 (Talon-Jost/SynCom), a genome-scale metabolic model of an organism or community that the file does not name. It holds 42 reactions and 13 genes.

- H2O + NADP + 2,5-Dioxopentanoate <-> 2 H+ + 2-Oxoglutarate + NADPH in the cytosol. 2,5-dioxopentanoate:NADP+ 5-oxidoreductase (EC 1.2.1.26), encoded by gnl_DSMZ_unitig_0_quiver_consensus_1021411_1022826 or gnl_DSMZ_unitig_0_quiver_consensus_1032980_1034398 or gnl_DSMZ_unitig_0_quiver_consensus_1567961_1566486 or gnl_DSMZ_unitig_0_quiver_consensus_2459018_2457528 or gnl_DSMZ_unitig_0_quiver_consensus_2879809_2881311 or gnl_DSMZ_unitig_0_quiver_consensus_3071914_3070475 or gnl_DSMZ_unitig_0_quiver_consensus_3193510_3192083. KEGG R00264; MetaNetX MNXR106443.
- H2O + NAD + Acetaldehyde -> 2 H+ + NADH + Acetate in the cytosol. Acetaldehyde:NAD+ oxidoreductase (EC 1.2.1.5), encoded by gnl_DSMZ_unitig_0_quiver_consensus_1021363_1022832 or gnl_DSMZ_unitig_0_quiver_consensus_1032980_1034398 or gnl_DSMZ_unitig_0_quiver_consensus_1567961_1566486 or gnl_DSMZ_unitig_0_quiver_consensus_2459042_2457567 or gnl_DSMZ_unitig_0_quiver_consensus_2879809_2881311 or gnl_DSMZ_unitig_0_quiver_consensus_3071914_3070475. KEGG R00710; MetaNetX MNXR95749.
- 2 H+ + NADH + beta-Alanine <-> H2O + NAD + 3-Aminopropanal in the cytosol. 3-aminopropanal:NAD+ oxidoreductase (EC 1.2.1.19, 1.5.1.35), encoded by gnl_DSMZ_unitig_0_quiver_consensus_1021417_1022817 or gnl_DSMZ_unitig_0_quiver_consensus_1032980_1034398 or gnl_DSMZ_unitig_0_quiver_consensus_1567961_1566486 or gnl_DSMZ_unitig_0_quiver_consensus_2459042_2457567 or gnl_DSMZ_unitig_0_quiver_consensus_2879809_2881311 or gnl_DSMZ_unitig_0_quiver_consensus_3071914_3070475. KEGG R00904; MetaNetX MNXR95748.
- H2O + NAD + D-Glyceraldehyde -> 2 H+ + NADH + Glycerate in the cytosol. D-Glyceraldehyde:NAD+ oxidoreductase (EC 1.2.1.3, 1.1.1.70), encoded by gnl_DSMZ_unitig_0_quiver_consensus_1021411_1022826 or gnl_DSMZ_unitig_0_quiver_consensus_1032980_1034398 or gnl_DSMZ_unitig_0_quiver_consensus_1567961_1566486 or gnl_DSMZ_unitig_0_quiver_consensus_2879809_2881311 or gnl_DSMZ_unitig_0_quiver_consensus_3071914_3070475. KEGG R01752; MetaNetX MNXR100310.
- H2O + NADP + 4-Aminobutanal -> 2 H+ + NADPH + GABA in the cytosol. 4-Aminobutyraldehyde:NAD+ oxidoreductase (EC 1.2.1.3, 1.1.1.70), encoded by gnl_DSMZ_unitig_0_quiver_consensus_1021411_1022826 or gnl_DSMZ_unitig_0_quiver_consensus_1032980_1034398 or gnl_DSMZ_unitig_0_quiver_consensus_1567961_1566486 or gnl_DSMZ_unitig_0_quiver_consensus_2879809_2881311 or gnl_DSMZ_unitig_0_quiver_consensus_3071914_3070475. KEGG R01986; MetaNetX MNXR94991.
- H2O + O2 + Tryptamine -> H2O2 + NH3 + Indoleacetaldehyde in the cytosol. Tryptamine:oxygen oxidoreductase(deaminating)(flavin-containing) (EC 1.4.3.4, 1.4.3.9), encoded by gnl_DSMZ_unitig_0_quiver_consensus_1225161_1226444. KEGG R02173; MetaNetX MNXR104952.
- H2O + NAD + Indoleacetaldehyde <-> 2 H+ + NADH + Indoleacetate in the cytosol. Indole-3-acetaldehyde:NAD+ oxidoreductase (EC 1.2.1.3, 1.1.1.70), encoded by gnl_DSMZ_unitig_0_quiver_consensus_1021411_1022826 or gnl_DSMZ_unitig_0_quiver_consensus_1032980_1034398 or gnl_DSMZ_unitig_0_quiver_consensus_1567961_1566486 or gnl_DSMZ_unitig_0_quiver_consensus_2879809_2881311 or gnl_DSMZ_unitig_0_quiver_consensus_3071914_3070475. KEGG R02678; MetaNetX MNXR95744.
- H2O + O2 + Tyramine -> H2O2 + NH3 + 4-Hydroxyphenylacetaldehyde in the cytosol. Tyramine:oxygen oxidoreductase(deaminating)(flavin-containing) (EC 1.4.3.4, 1.4.3.9), encoded by gnl_DSMZ_unitig_0_quiver_consensus_1225161_1226444. KEGG R02382; MetaNetX MNXR104996.
- H2O + O2 + Aminoacetone -> H2O2 + NH3 + 2-Oxopropanal in the cytosol. Aminoacetone:oxygen oxidoreductase(deaminating)(flavin-containing) (EC 1.4.3.4, 1.4.3.9), encoded by gnl_DSMZ_unitig_0_quiver_consensus_1225161_1226444. KEGG R02529; MetaNetX MNXR95149.
- H2O + O2 + Arterenol -> H2O2 + NH3 + 3,4-Dihydroxymandelaldehyde in the cytosol. 4-[(1R)-2-Amino-1-hydroxyethyl]-1,2-benzenediol:oxygen oxidoreductase(deaminating)(flavin-containing) (EC 1.4.3.4, 1.4.3.9), encoded by gnl_DSMZ_unitig_0_quiver_consensus_1225161_1226444. KEGG R02532; MetaNetX MNXR94988.
- H2O + NAD + 3,4-Dihydroxymandelaldehyde <-> 2 H+ + NADH + Dihydroxymandelic acid in the cytosol. 3,4-Dihydroxymandelaldehyde:NAD+ oxidoreductase (EC 1.2.1.5), encoded by gnl_DSMZ_unitig_0_quiver_consensus_1021363_1022832 or gnl_DSMZ_unitig_0_quiver_consensus_1032980_1034398 or gnl_DSMZ_unitig_0_quiver_consensus_1567961_1566486 or gnl_DSMZ_unitig_0_quiver_consensus_2459042_2457567 or gnl_DSMZ_unitig_0_quiver_consensus_2879809_2881311 or gnl_DSMZ_unitig_0_quiver_consensus_3071914_3070475. KEGG R04882; MetaNetX MNXR109188.
- H2O + NAD + 4-Aminobutanal -> 2 H+ + NADH + GABA in the cytosol. 4-aminobutanal:NAD+ 1-oxidoreductase (EC 1.2.1.19, 1.5.1.35), encoded by gnl_DSMZ_unitig_0_quiver_consensus_1021417_1022817 or gnl_DSMZ_unitig_0_quiver_consensus_1032980_1034398 or gnl_DSMZ_unitig_0_quiver_consensus_1567961_1566486 or gnl_DSMZ_unitig_0_quiver_consensus_2879809_2881311 or gnl_DSMZ_unitig_0_quiver_consensus_3071914_3070475. KEGG R02549; MetaNetX MNXR95191.
- H2O + O2 + Phenethylamine -> H2O2 + NH3 + alpha-Tolualdehyde in the cytosol. Phenethylamine:oxygen oxidoreductase (deaminating) (EC 1.4.3.4, 1.4.3.9), encoded by gnl_DSMZ_unitig_0_quiver_consensus_1225161_1226444. KEGG R02613; MetaNetX MNXR102461.
- H2O + O2 + Serotonin -> H2O2 + NH3 + 5-Hydroxyindoleacetaldehyde in the cytosol. 5-Hydroxytryptamine:oxygen oxidoreductase(deaminating)(flavin-containing) (EC 1.4.3.4, 1.4.3.9), encoded by gnl_DSMZ_unitig_0_quiver_consensus_1225161_1226444. KEGG R02908; MetaNetX MNXR95082.
- H2O + NAD + 5-Hydroxyindoleacetaldehyde <-> 2 H+ + NADH + 5-Hydroxyindoleacetate in the cytosol. 5-Hydroxyindoleacetaldehyde:NAD+ oxidoreductase (EC 1.2.1.3, 1.1.1.70), encoded by gnl_DSMZ_unitig_0_quiver_consensus_1021411_1022826 or gnl_DSMZ_unitig_0_quiver_consensus_1032980_1034398 or gnl_DSMZ_unitig_0_quiver_consensus_1567961_1566486 or gnl_DSMZ_unitig_0_quiver_consensus_2879809_2881311 or gnl_DSMZ_unitig_0_quiver_consensus_3071914_3070475. KEGG R04903; MetaNetX MNXR109205.
- H2O + O2 + L-Adrenaline -> H2O2 + Methanamine + 3,4-Dihydroxymandelaldehyde in the cytosol. 4-[(1R)-1-Hydroxy-2-(methylamino)ethyl]-1,2-benzenediol:oxygen oxidoreductase(deaminating)(flavin-containing) (EC 1.4.3.4, 1.4.3.9), encoded by gnl_DSMZ_unitig_0_quiver_consensus_1225161_1226444. KEGG R02919; MetaNetX MNXR107825.
- H2O + NAD + 2-Propyn-1-al <-> 2 H+ + NADH + Propynoate in the cytosol. 2-Propyn-1-al:NAD+ oxidoreductase (EC 1.2.1.3, 1.1.1.70), encoded by gnl_DSMZ_unitig_0_quiver_consensus_1021411_1022826 or gnl_DSMZ_unitig_0_quiver_consensus_1032980_1034398 or gnl_DSMZ_unitig_0_quiver_consensus_1567961_1566486 or gnl_DSMZ_unitig_0_quiver_consensus_2879809_2881311 or gnl_DSMZ_unitig_0_quiver_consensus_3071914_3070475. KEGG R02940; MetaNetX MNXR107839.
- 2 H2O + NAD + Glucurone -> 3 H+ + NADH + D-Glucarate in the cytosol. D-Glucuronolactone:NAD+ oxidoreductase (EC 1.2.1.3, 1.1.1.70), encoded by gnl_DSMZ_unitig_0_quiver_consensus_1021411_1022826 or gnl_DSMZ_unitig_0_quiver_consensus_1032980_1034398 or gnl_DSMZ_unitig_0_quiver_consensus_1567961_1566486 or gnl_DSMZ_unitig_0_quiver_consensus_2879809_2881311 or gnl_DSMZ_unitig_0_quiver_consensus_3071914_3070475. KEGG R02957; MetaNetX MNXR95753.
- H2O + NAD + 4-Trimethylammoniobutanal <-> 2 H+ + NADH + gamma-butyrobetaine in the cytosol. 4-Trimethylammoniobutanal:NAD+ 1-oxidoreductase (EC 1.2.1.47), encoded by gnl_DSMZ_unitig_0_quiver_consensus_1021411_1022826 or gnl_DSMZ_unitig_0_quiver_consensus_1032977_1034404 or gnl_DSMZ_unitig_0_quiver_consensus_1567967_1566525 or gnl_DSMZ_unitig_0_quiver_consensus_2459018_2457528 or gnl_DSMZ_unitig_0_quiver_consensus_2879809_2881311 or gnl_DSMZ_unitig_0_quiver_consensus_3071914_3070475 or gnl_DSMZ_unitig_0_quiver_consensus_3193510_3192083. KEGG R03283; MetaNetX MNXR108074.
- H2O + NAD + 3-Oxo-2-methylpropanoate <-> 2 H+ + NADH + Methylmalonate in the cytosol. (S)-Methylmalonate semialdehyde:NAD+ oxidoreductase (EC 1.2.1.3, 1.1.1.70), encoded by gnl_DSMZ_unitig_0_quiver_consensus_1021411_1022826 or gnl_DSMZ_unitig_0_quiver_consensus_1032980_1034398 or gnl_DSMZ_unitig_0_quiver_consensus_1567961_1566486 or gnl_DSMZ_unitig_0_quiver_consensus_2879809_2881311 or gnl_DSMZ_unitig_0_quiver_consensus_3071914_3070475.
- H2O + O2 + N-Acetylputrescine -> H2O2 + NH3 + N4-Acetylaminobutanal in the cytosol. N-Acetylputrescine:oxygen oxidoreductase(deaminating)(flavin-containing) (EC 1.4.3.4, 1.4.3.9), encoded by gnl_DSMZ_unitig_0_quiver_consensus_1225161_1226444. KEGG R04025; MetaNetX MNXR95900.
- H2O + NAD + N4-Acetylaminobutanal <-> 2 H+ + NADH + 4-Acetamidobutanoate in the cytosol. N4-Acetylaminobutanal:NAD+ oxidoreductase (EC 1.2.1.3, 1.1.1.70), encoded by gnl_DSMZ_unitig_0_quiver_consensus_1021411_1022826 or gnl_DSMZ_unitig_0_quiver_consensus_1032980_1034398 or gnl_DSMZ_unitig_0_quiver_consensus_1567961_1566486 or gnl_DSMZ_unitig_0_quiver_consensus_2879809_2881311 or gnl_DSMZ_unitig_0_quiver_consensus_3071914_3070475. KEGG R05050; MetaNetX MNXR101805.
- H2O + NAD + Imidazole acetaldehyde <-> 2 H+ + NADH + 4-Imidazoleacetate in the cytosol. Imidazole acetaldehyde:NAD+ oxidoreductase (EC 1.2.1.3, 1.1.1.70), encoded by gnl_DSMZ_unitig_0_quiver_consensus_1021411_1022826 or gnl_DSMZ_unitig_0_quiver_consensus_1032980_1034398 or gnl_DSMZ_unitig_0_quiver_consensus_1567961_1566486 or gnl_DSMZ_unitig_0_quiver_consensus_2879809_2881311 or gnl_DSMZ_unitig_0_quiver_consensus_3071914_3070475. KEGG R04065; MetaNetX MNXR95745.
- H2O + O2 + Dopamine -> H2O2 + NH3 + Protocatechuatealdehyde in the cytosol. 4-(2-Aminoethyl)-1,2-benzenediol:oxygen oxidoreductase(deaminating)(flavin-containing) (EC 1.4.3.4, 1.4.3.9), encoded by gnl_DSMZ_unitig_0_quiver_consensus_1225161_1226444. KEGG R04300; MetaNetX MNXR94989.
- H2O + NAD + Protocatechuatealdehyde <-> 2 H+ + NADH + Homoprotocatechuate in the cytosol. 3,4-Dihydroxyphenylacetaldehyde:NAD+ oxidoreductase (EC 1.2.1.29), encoded by gnl_DSMZ_unitig_0_quiver_consensus_1021363_1022832 or gnl_DSMZ_unitig_0_quiver_consensus_1032980_1034398 or gnl_DSMZ_unitig_0_quiver_consensus_1567961_1566486 or gnl_DSMZ_unitig_0_quiver_consensus_2459042_2457567 or gnl_DSMZ_unitig_0_quiver_consensus_2879809_2881311 or gnl_DSMZ_unitig_0_quiver_consensus_3071914_3070475. KEGG R03300; MetaNetX MNXR94831.
- H2O + NAD + 3alpha,7alpha-Dihydroxy-5beta-cholestan-26-al <-> 2 H+ + NADH + 3alpha,7alpha-Dihydroxy-5beta-cholestanate in the cytosol. 3alpha,7alpha-Dihydroxy-5beta-cholestan-26-al:NAD+ oxidoreductase (EC 1.2.1.3, 1.1.1.70), encoded by gnl_DSMZ_unitig_0_quiver_consensus_1021411_1022826 or gnl_DSMZ_unitig_0_quiver_consensus_1032980_1034398 or gnl_DSMZ_unitig_0_quiver_consensus_1567961_1566486 or gnl_DSMZ_unitig_0_quiver_consensus_2879809_2881311 or gnl_DSMZ_unitig_0_quiver_consensus_3071914_3070475. KEGG R04506; MetaNetX MNXR108934.
- H2O + O2 + 3-Methylhistamine -> H2O2 + NH3 + Methylimidazoleacetaldehyde in the cytosol. N-Methylhistamine:oxygen oxidoreductase (deaminating) (copper-containing) (EC 1.4.3.4, 1.4.3.9), encoded by gnl_DSMZ_unitig_0_quiver_consensus_1225161_1226444. KEGG R04674; MetaNetX MNXR109037.
- H2O + O2 + 3-Methoxytyramine -> H2O2 + NH3 + 3-Methoxy-4-hydroxyphenylacetaldehyde in the cytosol. 3-Methoxytyramine:oxygen oxidoreductase (deaminating) (copper-containing) (EC 1.4.3.4, 1.4.3.9), encoded by gnl_DSMZ_unitig_0_quiver_consensus_1225161_1226444. KEGG R04890; MetaNetX MNXR94931.
- H2O + O2 + L-Normetanephrine -> H2O2 + NH3 + 3-Methoxy-4-hydroxyphenylglycolaldehyde in the cytosol. L-Normetanephrine:oxygen oxidoreductase (deaminating) (copper-containing) (EC 1.4.3.4, 1.4.3.9), encoded by gnl_DSMZ_unitig_0_quiver_consensus_1225161_1226444. KEGG R04893; MetaNetX MNXR109198.
- H2O + NAD + 3-Methoxy-4-hydroxyphenylglycolaldehyde <-> 2 H+ + NADH + Vanillylmandelic acid in the cytosol. 3-Methoxy-4-hydroxyphenylglycolaldehyde:NAD+ oxidoreductase (EC 1.2.1.5), encoded by gnl_DSMZ_unitig_0_quiver_consensus_1021363_1022832 or gnl_DSMZ_unitig_0_quiver_consensus_1032980_1034398 or gnl_DSMZ_unitig_0_quiver_consensus_1567961_1566486 or gnl_DSMZ_unitig_0_quiver_consensus_2459042_2457567 or gnl_DSMZ_unitig_0_quiver_consensus_2879809_2881311 or gnl_DSMZ_unitig_0_quiver_consensus_3071914_3070475. KEGG R04891; MetaNetX MNXR109196.
- H2O + O2 + L-Metanephrine -> H2O2 + Methanamine + 3-Methoxy-4-hydroxyphenylglycolaldehyde in the cytosol. L-Metanephrine:oxygen oxidoreductase (deaminating) (flavin-containing) (EC 1.4.3.4, 1.4.3.9), encoded by gnl_DSMZ_unitig_0_quiver_consensus_1225161_1226444. KEGG R04894; MetaNetX MNXR109199.
- O2 + 3-Hydroxykynurenamine -> H2O2 + NH3 + Quinoline-4,8-diol in the cytosol. 3-Hydroxykynurenamine:oxygen oxidoreductase(deaminating)(flavin-containing) (EC 1.4.3.4, 1.4.3.9), encoded by gnl_DSMZ_unitig_0_quiver_consensus_1225161_1226444. KEGG R04907; MetaNetX MNXR94907.
- O2 + 5-Hydroxykynurenamine -> H2O2 + NH3 + Quinoline-4,6-diol in the cytosol. 5-Hydroxykynurenamine:oxygen oxidoreductase(deaminating)(flavin-containing) (EC 1.4.3.4, 1.4.3.9), encoded by gnl_DSMZ_unitig_0_quiver_consensus_1225161_1226444.
- H2O + NAD + 2-Chloroethanal <-> 2 H+ + NADH + Chloroacetic acid in the cytosol. Chloroacetaldehyde:NAD+ oxidoreductase (EC 1.2.1.3, 1.1.1.70), encoded by gnl_DSMZ_unitig_0_quiver_consensus_1021411_1022826 or gnl_DSMZ_unitig_0_quiver_consensus_1032980_1034398 or gnl_DSMZ_unitig_0_quiver_consensus_1567961_1566486 or gnl_DSMZ_unitig_0_quiver_consensus_2879809_2881311 or gnl_DSMZ_unitig_0_quiver_consensus_3071914_3070475. KEGG R05286; MetaNetX MNXR109457.
- H2O + NAD + Perillaldehyde <-> 2 H+ + NADH + Perillic acid in the cytosol. Aldehyde:NAD+ oxidoreductase (EC 1.2.1.3, 1.1.1.70), encoded by gnl_DSMZ_unitig_0_quiver_consensus_1021411_1022826 or gnl_DSMZ_unitig_0_quiver_consensus_1032980_1034398 or gnl_DSMZ_unitig_0_quiver_consensus_1567961_1566486 or gnl_DSMZ_unitig_0_quiver_consensus_2879809_2881311 or gnl_DSMZ_unitig_0_quiver_consensus_3071914_3070475. KEGG R06366; MetaNetX MNXR110183.
- 3-phosphoadenylylsulfate + Phenol -> H+ + Adenosine 3-5-bisphosphate + Arylsulfate in the cytosol. 3'-Phosphoadenylylsulfate:phenol sulfotransferase (EC 2.8.2.1), no gene assigned. KEGG R01242; MetaNetX MNXR106881.
- H2O + NAD + octanal <-> 2 H+ + NADH + octanoate in the cytosol. 1-octanal dehydrogenase (NAD+) (EC 1.2.1.3, 1.1.1.70), encoded by gnl_DSMZ_unitig_0_quiver_consensus_1021411_1022826 or gnl_DSMZ_unitig_0_quiver_consensus_1032980_1034398 or gnl_DSMZ_unitig_0_quiver_consensus_1567961_1566486 or gnl_DSMZ_unitig_0_quiver_consensus_2879809_2881311 or gnl_DSMZ_unitig_0_quiver_consensus_3071914_3070475. MetaNetX MNXR95760.
- H2O + NAD + 1-Octanal <-> 2 H+ + NADH + octanoate in the cytosol. fatty aldehyde dehydrogenase (EC 1.2.1.3, 1.1.1.70), encoded by gnl_DSMZ_unitig_0_quiver_consensus_1021411_1022826 or gnl_DSMZ_unitig_0_quiver_consensus_1032980_1034398 or gnl_DSMZ_unitig_0_quiver_consensus_1567961_1566486 or gnl_DSMZ_unitig_0_quiver_consensus_2879809_2881311 or gnl_DSMZ_unitig_0_quiver_consensus_3071914_3070475.
- H2O + O2 + Didemethylcitalopram -> H2O2 + NH3 + Citalopram aldehyde in the cytosol. didemethylcitalopram:oxygen oxidoreductase(deaminating)(flavin-containing) (EC 1.4.3.4, 1.4.3.9), encoded by gnl_DSMZ_unitig_0_quiver_consensus_1225161_1226444. KEGG R08348; MetaNetX MNXR97217.
- H2O + O2 + Citalopram -> H2O2 + Citalopram aldehyde + (CH3)2NH in the cytosol. Citalopram:oxygen oxidoreductase(deaminating)(flavin-containing) (EC 1.4.3.4, 1.4.3.9), encoded by gnl_DSMZ_unitig_0_quiver_consensus_1225161_1226444. KEGG R08346; MetaNetX MNXR111897.
- H2O + O2 + Demethylcitalopram -> H2O2 + Methanamine + Citalopram aldehyde in the cytosol. Demethylcitalopram:oxygen oxidoreductase(deaminating)(flavin-containing) (EC 1.4.3.4, 1.4.3.9), encoded by gnl_DSMZ_unitig_0_quiver_consensus_1225161_1226444. KEGG R08347; MetaNetX MNXR111898.
- H2O + NAD + 3-Butyn-1-al <-> 2 H+ + NADH + 3-Butynoate in the cytosol. 3-Butyn-1-al:NAD+ oxidoreductase (EC 1.2.1.3, 1.1.1.70), encoded by gnl_DSMZ_unitig_0_quiver_consensus_1021411_1022826 or gnl_DSMZ_unitig_0_quiver_consensus_1032980_1034398 or gnl_DSMZ_unitig_0_quiver_consensus_1567961_1566486 or gnl_DSMZ_unitig_0_quiver_consensus_2879809_2881311 or gnl_DSMZ_unitig_0_quiver_consensus_3071914_3070475.

Genes: gnl_DSMZ_unitig_0_quiver_consensus_1021411_1022826, gnl_DSMZ_unitig_0_quiver_consensus_1032980_1034398, gnl_DSMZ_unitig_0_quiver_consensus_1567961_1566486, gnl_DSMZ_unitig_0_quiver_consensus_2459018_2457528, gnl_DSMZ_unitig_0_quiver_consensus_2879809_2881311, gnl_DSMZ_unitig_0_quiver_consensus_3071914_3070475, gnl_DSMZ_unitig_0_quiver_consensus_3193510_3192083, gnl_DSMZ_unitig_0_quiver_consensus_1021363_1022832, gnl_DSMZ_unitig_0_quiver_consensus_2459042_2457567, gnl_DSMZ_unitig_0_quiver_consensus_1021417_1022817, gnl_DSMZ_unitig_0_quiver_consensus_1225161_1226444, gnl_DSMZ_unitig_0_quiver_consensus_1032977_1034404, gnl_DSMZ_unitig_0_quiver_consensus_1567967_1566525